One subsystem of blankName (kaist-sbml/BtaSBML2964), a genome-scale metabolic model of Homo sapiens: 11 reactions and 8 genes.

- H2O + pyridoxal-phosphate → Pi + pyridoxal in the cytosol. pyridoxal-5'-phosphate phosphohydrolase (EC 3.1.3.74), encoded by SH3BP1 or NOL12 or PHOSPHO2 or KLHL23 or PDXP. PMID 1322411, 14522954.
- ATP + pyridoxal → ADP + H+ + pyridoxal-phosphate in the cytosol. ATP:pyridoxal 5'-phosphotransferase (EC 2.7.1.35), encoded by PDXK. PMID 6088736.
- H2O2 + pyridoxal ⇌ O2 + pyridoxine in the cytosol. pyridoxine:oxygen oxidoreductase (deaminating) (EC 1.1.3.12, 1.4.3.5), encoded by PNPO. PMID 6088736, 9601034.
- ATP + pyridoxine → ADP + H+ + pyridoxine-phosphate in the cytosol. ATP:pyridoxine 5'-phosphotransferase (EC 2.7.1.35), encoded by PDXK. PMID 6088736.
- O2 + pyridoxine-phosphate → H2O2 + pyridoxal-phosphate in the cytosol. pyridoxine 5'-phosphate:oxygen oxidoreductase (EC 1.4.3.5), encoded by PNPO. PMID 6088736, 9601034.
- H2O + pyridoxine-phosphate → Pi + pyridoxine in the cytosol. pyridoxine-5'-phosphate phosphohydrolase (EC 3.1.3.74), encoded by PHOSPHO2 or PDXP.
- H2O + O2 + pyridoxal → 4-pyridoxate + H2O2 in the cytosol. pyridoxal:oxygen 4-oxidoreductase (EC 1.2.3.1), encoded by AOX1.
- ATP + pyridoxamine → ADP + H+ + pyridoxamine-phosphate in the cytosol. ATP:pyridoxal 5'-phosphotransferase (EC 2.7.1.35), encoded by PDXK. PMID 6088736.
- H2O + O2 + pyridoxamine-phosphate → H+ + H2O2 + NH3 + pyridoxal-phosphate in the cytosol. pyridoxamine-5'-phosphate:oxygen oxidoreductase (deaminating) (EC 1.4.3.5), encoded by PNPO. PMID 6088736, 9601034.
- H2O + pyridoxamine-phosphate → Pi + pyridoxamine in the cytosol. pyridoxamine-5'-phosphate phosphohydrolase (EC 3.1.3.74), encoded by PHOSPHO2 or PDXP.
- H2O + O2 + pyridoxamine → H+ + H2O2 + NH3 + pyridoxal in the cytosol. pyridoxamine:oxygen oxidoreductase (deaminating) (EC 1.4.3.5), encoded by PNPO. PMID 6088736, 9601034.

Genes: SH3BP1, NOL12, PHOSPHO2, KLHL23, PDXP, PDXK, PNPO, AOX1

Subsystem: Vitamin B6 metabolism